Organism: Saccharomyces cerevisiae S288C
Source: YMDB

## Metabolites
Coenzyme A; CDP; Palmitic acid; Glycerol 3-phosphate; Cytidine triphosphate; Glycerol; cerotic acid; hydron; water; phosphate; PA(16:0/16:1(9Z)); DG(15:0/18:0/0:0); LPA(15:0/0:0); MG(16:0/0:0/0:0); PA(15:0/16:0); TG(15:0/16:0/18:0)

Pathway: Triacylglycerol metabolism TG(15:0/16:0/18:0) (PW007766)